One subsystem of Model Exported from COBRA Toolbox (hongzhonglu/yeast_GEM_multi_omics_analysis), a genome-scale metabolic model of Saccharomyces cerevisiae S288C: 6 reactions and 2 genes.

- CO2 + H2O <=> bicarbonate + H+ in the cytoplasm. bicarbonate formation, no gene assigned.
- CO2 + H2O <=> bicarbonate + H+ in the cytoplasm. bicarbonate formation, no gene assigned.
- CO2 + H2O <=> bicarbonate + H+ in the cytoplasm. bicarbonate formation, encoded by NCE103.
- CO2 + H2O <=> bicarbonate + H+ in the cytoplasm. bicarbonate formation, no gene assigned.
- NADH + 2 oxygen + 2 nitric oxide => H+ + NAD + 2 nitrate in the cytoplasm. nitric oxide, NADH2:oxygen oxidoreductase, encoded by YHB1. added after new annotation (PR #142) | MetaNetX ID curated (PR #220) | KEGG ID curated (PR #220)
- NADPH + 2 oxygen + 2 nitric oxide => H+ + NADP(+) + 2 nitrate in the cytoplasm. nitric oxide, NADPH2:oxygen oxidoreductase, encoded by YHB1. added after new annotation (PR #142)

Genes: NCE103, YHB1

Subsystem: Nitrogen metabolism